AGORA2 Bartonella quintana Toulouse, a genome-scale metabolic model of Bartonella quintana Toulouse: subsystems with one or two reactions

Polycyclic aromatic hydrocarbon degradation
- 1-Hydroxy-2-naphthoate + 2 H+ + NADH + O2 -> 1,2-Naphthalenediol + CO2 + H2O + NAD+ in the cytosol. Salicylate hydroxylase (EC 1.14.13.1), encoded by 283165.6.peg.903.
- H+ + NADH + O2 + Salicylic acid, o-Hydroxybenzoic acid -> Catechol + CO2 + H2O + NAD+ in the cytosol. salicylate,NADH:oxygen oxidoreductase (1-hydroxylating, decarboxylating) (EC 1.14.13.1), encoded by 283165.6.peg.903.

Purine catabolism
- 5-amino-1-(5-phospho-D-ribosyl)imidazole-4-carboxylate + H+ -> 5-amino-1-(5-phospho-D-ribosyl)imidazole + CO2 in the cytosol. 5aizc decarboxylase (EC 4.1.1.21), encoded by 283165.6.peg.1358 or 283165.6.peg.1356.

Pentose and glucuronate interconversions
- D-ribulose 5-phosphate(2-) <-> D-Arabinose 5-phosphate in the cytosol. arabinose-5-phosphate isomerase (EC 5.3.1.13), encoded by 283165.6.peg.215.
- L-Ribulose 5-phosphate <-> L-Xylulose 5-phosphate in the cytosol. L-ribulose-5-phosphate 3-epimerase (EC 5.1.3.22, 5.-.-.-), encoded by 283165.4.816_38.peg.

Propanoate metabolism
- ATP + CoA + Propionate -> ADP + phosphate + Propanoyl-CoA in the cytosol. Acetate Coenzyme A Ligase (ADP-Forming) (EC 6.2.1.13), encoded by 283165.6.peg.1500.

Fatty acid oxidation
- acyl carrier protein + Acetyl-CoA <-> Acetyl-ACP + CoA in the cytosol. Acetyl Coenzyme A Acp Transacylase (EC 2.3.1.38), encoded by 283165.6.peg.679 and (283165.6.peg.658 or 283165.6.peg.572).
- acyl carrier protein + Malonyl-CoA <-> CoA + Malonyl-[acyl-carrier protein] in the cytosol. Malonyl Coenzyme A-Acp Transacylase (EC 2.3.1.85), encoded by 283165.6.peg.569.

Biotin metabolism
- Biotinyl-5-AMP + Diphosphate -> ATP + Biotin + H+ in the cytosol. biotin-[acetyl-CoA-carboxylase] ligase, irreversible (EC 6.2.1.11, 6.3.4.9, 6.3.4.10, 6.3.4.11, 6.3.4.15), encoded by 283165.6.peg.705.
- Holocarboxylase (biotin covalent bound to Lys residue of apoC) + ATP + Bicarbonate -> ADP + Carboxybiotin-carboxyl-carrier protein + H+ + phosphate in the cytosol. biotin-carboxyl-carrier-protein:carbon-dioxide ligase (ADP-forming), encoded by 283165.6.peg.792 and 283165.6.peg.793 and 283165.6.peg.705.

Pyrimidine catabolism
- dUTP + H2O -> dUMP + H+ + Diphosphate in the cytosol. DUTP Diphosphatase (EC 3.6.1.-, 3.6.1.23, 3.6.1.9), encoded by 283165.6.peg.1415 or 283165.6.peg.1414.
- H2O + P1,P4-Bis(5-uridyl) tetraphosphate; UppppU <-> 2 H+ + UMP + UTP in the cytosol. P1,P4-Bis(5-nucleosyl)-tetraphosphate nucleotidohydrolase (EC 3.6.1.17), encoded by 283165.6.peg.850.

Nucleotide sugar metabolism
- dTTP + D-Glucose 1-phosphate + H+ -> dTDP-glucose(2-) + Diphosphate in the cytosol. Glucose-1-Phosphate Thymidylyltransferase (EC 2.7.7.24), no gene assigned.
- dTDP-glucose(2-) -> dTDP-4-dehydro-6-deoxy-alpha-D-glucose(2-) + H2O in the cytosol. DTDPglucose 4, 6-Dehydratase (EC 4.2.1.46), no gene assigned.

Galactose metabolism
- D-Glucose 1-phosphate + H+ + UTP <-> Diphosphate + UDPglucose in the cytosol. UTP-Glucose-1-Phosphate Uridylyltransferase (EC 2.7.7.9), encoded by 283165.6.peg.214.

tRNA Charging
- ATP + L-glutamate + tRNA (Glu) -> AMP + L-Glutamyl-tRNA(Glu) + Diphosphate in the cytosol. Glutamyl-tRNA synthetase (EC 6.1.1.17), encoded by 283165.6.peg.827.

Glyoxylate and dicarboxylate metabolism
- glyoxylate + H2O + NAD+ -> 2 H+ + NADH + oxalate(2-) in the cytosol. Glyoxylate Oxidase, encoded by 283165.6.peg.359.
- 2-phosphonatoglycolate(3-) + H2O -> glycolate + phosphate in the cytosol. Phosphoglycolate Phosphatase (EC 3.1.3.18), encoded by 283165.6.peg.475.

Tetrahydrobiopterin metabolism
- GTP + H2O -> 7,8-dihydroneopterin 3-triphosphate(4-) + Formate + H+ in the cytosol. GTP Cyclohydrolase I (EC 3.5.4.16), encoded by 283165.4.623_1.peg.

Miscellaneous
- CO2 + H2O <-> H+ + Bicarbonate in the cytosol. Carboxylic Acid Dissociation (EC 4.2.1.1), no gene assigned.

Histidine metabolism
- L-histidine -> Ammonium + Urocanate in the cytosol. Histidase (EC 4.3.1.3), encoded by 283165.6.peg.814.
- H2O + imidazole-4-acetaldehyde + NAD+ -> 2 H+ + imidazol-4-ylacetate + NADH in the cytosol. Imidazole Acetaldeyde Dehydrogenase (EC 1.2.1.3), encoded by 283165.6.peg.359.

Oxidative phosphorylation
- H2O + Diphosphate -> H+ + 2 phosphate in the cytosol. Inorganic Diphosphatase (EC 3.6.1.1), encoded by 283165.6.peg.200.

Fructose and mannose metabolism
- NAD+ + D-Sorbitol 6-phosphate <-> D-Fructose 6-phosphate + H+ + NADH in the cytosol. sorbitol-6-phosphate dehydrogenase (EC 1.1.1.140), encoded by 283165.6.peg.1215.

ROS detoxification
- 2 H+ + 2 superoxide -> Hydrogen peroxide + O2 in the cytosol. Superoxide Dismutase (EC 1.15.1.1), encoded by 283165.6.peg.490.

Sulfur metabolism
- H+ + NADPH + Oxidized thioredoxin <-> NADP+ + Reduced thioredoxin in the cytosol. Thioredoxin reductase (EC 1.8.1.9), encoded by 283165.6.peg.1098.

Tryptophan metabolism
- 2-Oxoglutarate + L-tryptophan <-> L-glutamate + Indolepyruvate in the cytosol. tryptophan transaminase (EC 2.6.1.27), encoded by 283165.4.peg.1000.